One subsystem of Leptolyngbya_sp.O-77 (paromita98/RECONSTRUCTION-OF-GENOME-SCALE-METABOLIC-MODEL), a genome-scale metabolic model of an organism or community that the file does not name: 6 reactions and 2 genes.

1. Dodecanoyl-[acyl-carrier-protein] hydrolase, EC 3.1.2.21
   H2O + Dodecanoyl-ACP -> H+ + ACP + ddca  (cytosol)
   Genes: NZ_AP017367_1_1132494_1134830 or NZ_AP017367_1_3479093_3476793
   KEGG R04014; MetaNetX MNXR108591

2. fatty-acyl-ACP hydrolase, EC 3.1.2.14
   H2O + Decanoyl-ACP -> H+ + ACP + Decanoate  (cytosol)
   KEGG R08158; MetaNetX MNXR111735

3. fatty-acyl-ACP hydrolase, EC 3.1.2.14
   H2O + Myristoyl-ACP -> H+ + ACP + Myristic acid  (cytosol)
   KEGG R08159; MetaNetX MNXR111736

4. fatty-acyl-ACP hydrolase, EC 3.1.2.14
   H2O + Octanoyl-ACP -> H+ + ACP + octanoate  (cytosol)
   KEGG R08157; MetaNetX MNXR111734

5. fatty-acyl-ACP hydrolase, EC 3.1.2.14
   H2O + Octadecanoyl-ACP -> H+ + ACP + ocdca  (cytosol)

6. RXN-9548, EC 3.1.2.14
   H2O + Stearoyl-[acyl-carrier protein] -> H+ + ACP + ocdca  (cytosol)

Genes: NZ_AP017367_1_1132494_1134830, NZ_AP017367_1_3479093_3476793

Subsystem: acyl-[acyl-carrier protein] thioesterase pathway